One subsystem of SRR22360817_bin.27 (ParkinsonLab/Chicken_microbiome), a genome-scale metabolic model of an organism or community that the file does not name: 15 reactions and 1 gene.

1. cellobiose glucohydrolase, EC 3.2.1.21
   H2O + CELB -> 2 beta-D-Glucose  (cytosol)
   Genes: k141_198471_3486_1222

2. cellobiose glucohydrolase, EC 3.2.1.21
   H2O + CELB -> 2 D-Glucose  (cytosol)
   Genes: k141_198471_3486_1222

3. beta-glucosidase (methyl-alpha-D-glucoside), EC 3.2.1.21
   H2O + alpha-Methyl-D-glucoside <-> D-Glucose + Methanol  (cytosol)
   Genes: k141_198471_3486_1222

4. beta-glucosidase, EC 3.2.1.21
   H2O + beta-Methylglucoside <-> D-Glucose + Methanol  (cytosol)
   Genes: k141_198471_3486_1222

5. beta-D-Glucosyl-2-coumarinate glucohydrolase, EC 3.2.1.21
   H2O + beta-D-Glucosyl-2-coumarinate -> D-Glucose + 2-Coumarinate  (cytosol)
   Genes: k141_198471_3486_1222

6. D-Glucoside glucohydrolase, EC 3.2.1.21
   H2O + D-Glucoside -> D-Glucose + ROH  (cytosol)
   Genes: k141_198471_3486_1222

7. Cyanoglycoside glucohydrolase, EC 3.2.1.21
   H2O + Cyanoglycoside -> D-Glucose + Cyanohydrin  (cytosol)
   Genes: k141_198471_3486_1222

8. cellobiose glucohydrolase, EC 3.2.1.21
   H2O + beta-Cellobiose -> 2 beta-D-Glucose  (cytosol)
   Genes: k141_198471_3486_1222

9. cellobiose glucohydrolase, EC 3.2.1.21
   H2O + alpha-Cellobiose -> 2 ALPHA-D-GLUCOSE  (cytosol)
   Genes: k141_198471_3486_1222

10. Cyanoglycoside glucohydrolase, EC 3.2.1.21
   H2O + Cyanoglycoside -> beta-D-Glucose + Cyanohydrin  (cytosol)
   Genes: k141_198471_3486_1222

11. Cyanoglycoside glucohydrolase, EC 3.2.1.21
   H2O + Cyanoglycoside -> Cyanohydrin + ALPHA-D-GLUCOSE  (cytosol)
   Genes: k141_198471_3486_1222

12. beta-D-Glucosyl-2-coumarinate glucohydrolase, EC 3.2.1.21
   H2O + beta-D-Glucosyl-2-coumarinate -> beta-D-Glucose + 2-Coumarinate  (cytosol)
   Genes: k141_198471_3486_1222

13. beta-D-Glucosyl-2-coumarinate glucohydrolase, EC 3.2.1.21
   H2O + beta-D-Glucosyl-2-coumarinate -> 2-Coumarinate + ALPHA-D-GLUCOSE  (cytosol)
   Genes: k141_198471_3486_1222

14. 1,4-beta-D-Glucan glucohydrolase, EC 3.2.1.21
   H2O + Cellulose -> beta-D-Glucose  (cytosol)
   Genes: k141_198471_3486_1222

15. Extracellular cellulose degradation, EC 3.2.1.21
   499 H2O + Cellulose-e0 -> 500 D-Glucose  (extracellular space)
   Genes: k141_198471_3486_1222

Subsystem: alpha-tomatine degradation